Organism: Bos taurus
Category: Metabolite Pathway / Metabolic
Propagated by homology from SMP0018128

Reactions among these elements:
1. Dihydroxyacetone phosphate + NADH => Glycerol 3-phosphate + NAD; enzyme: Glycerol-3-phosphate dehydrogenase [NAD(+)], cytoplasmic (GPD1)
2. LysoPA(16:0/0:0) + Stearidonoyl-CoA => Coenzyme A + PA(16:0/18:4(6Z,9Z,12Z,15Z)); enzyme: 1-Acyl-sn-glycerol-3-phosphate acyltransferase (AGPAT1)
3. PA(16:0/18:4(6Z,9Z,12Z,15Z)) + Water => DG(16:0/18:4(6Z,9Z,12Z,15Z)/0:0) + Phosphate; enzyme: Phosphatidate phosphatase
4. DG(16:0/18:4(6Z,9Z,12Z,15Z)/0:0) + Oleoyl-CoA => TG(16:0/18:4(6Z,9Z,12Z,15Z)/18:1(9Z)) + Coenzyme A; enzyme: Diacylglycerol O-acyltransferase

Proteins:
Glycerol-3-phosphate dehydrogenase [NAD(+)], cytoplasmic (GPD1, Q5EA88)

Metabolites:
Coenzyme A; DG(16:0/18:4(6Z,9Z,12Z,15Z)/0:0); Dihydroxyacetone phosphate; Glycerol 3-phosphate; Hydrogen Ion; LysoPA(16:0/0:0); NAD; NADH; Oleoyl-CoA; PA(16:0/18:4(6Z,9Z,12Z,15Z)); Phosphate; Stearidonoyl-CoA; TG(16:0/18:4(6Z,9Z,12Z,15Z)/18:1(9Z)); Water

Description:
A triglyceride (TG, triacylglycerol, TAG, or triacylglyceride) is an ester derived from glycerol and three fatty acids. Triglycerides are the main constituents of body fat in humans and other animals, as well as vegetable fat. They are also present in the blood to enable the bidirectional transference of adipose fat and blood glucose from the liver, and are a major component of human skin oils. (Wikipedia) De novo biosynthesis of triglycerides is also known as the phosphatidic acid pathway, and it is mainly associated with the liver and adipose tissue. All membrane-localized enzymes are coloured dark green in the image. First, dihydroxyacetone phosphate (or glycerone phosphate) from glycolysis is used by the cytosolic enzyme glycerol-3-phosphate dehydrogenase [NAD(+)] to synthesize sn-glycerol 3-phosphate. Second, the mitochondrial outer membrane enzyme glycerol-3-phosphate acyltransferase esterifies an acyl-group to the sn-1 position of sn-glycerol 3-phosphate to form 1-acyl-sn-glycerol 3-phosphate (lysophosphatidic acid or LPA). The next three steps are localized to the endoplasmic reticulum membrane. The enzyme 1-acyl-sn-glycerol-3-phosphate acyltransferase converts LPA into phosphatidic acid (1,2-diacyl-sn-glycerol 3-phosphate) by esterifying an acyl-group to the sn-2 position of the glycerol backbone. Next, magnesium-dependent phosphatidate phosphatase catalyzes the conversion of phosphatidic acid into diacylglycerol. Last, the enzyme diacylglycerol O-acyltransferase synthesizes triacylglycerol from diacylglycerol and a fatty acyl-CoA.

References:
PMID 16305752, PMID 16276094, PMID 11860120, PMID 19393038, PMID 11827942, PMID 12077321

Pathway: De Novo Triacylglycerol Biosynthesis TG(16:0/18:4(6Z,9Z,12Z,15Z)/18:1(9Z)) (SMP0152085)